One subsystem of L_delbrueckii_subsp_delbrueckii (behzadk/ParaGEM), a genome-scale metabolic model of an organism or community that the file does not name: 12 reactions and 2 genes.
The model file names no subsystems; reactions are grouped by the subsystem or pathway that their identifiers have in BiGG, VMH, KEGG or MetaCyc, so a group may be only a fragment of its pathway.

1. Acetyl CoA C acyltransferase  decanoyl CoA, EC 2.3.1.16
   Acetyl-CoA + Decanoyl CoA <-> 3-Oxododecanoyl-CoA + CoA  (cytosol)

2. Acyl CoA dehydrogenase  decanoyl CoA, EC 1.1.1, 1.3.99.3
   NAD+ + Decanoyl CoA <-> Trans-Dec-2-enoyl-CoA + H+ + NADH  (cytosol)
   Genes: KRK23293_1

3. Fatty acid  CoA ligase  Iso C140
   ATP + CoA + Fatty acid (Iso-C14:0) -> AMP + Diphosphate + Iso C140 CoA  (cytosol)

4. 1 acylglycerol 3 phosphate O acyltransferase
   0.1 Palmitoyl-CoA (n-C16:0CoA) + 0.03 Tetradecanoyl-CoA (n-C14:0CoA) + 0.01 1 Acyl sn glycerol 3 phsophate + 0.07 Iso C170 CoA + 0.17 Anteiso C170 CoA + 0.01 Iso C140 CoA + 0.2 Iso C150 CoA + 0.34 Anteiso C150 CoA + 0.05 Iso C160 CoA + 0.03 Stearyl CoA n C180CoA <-> CoA + 0.01 1 2 diacyl sn glycerol 3 phosphate  (cytosol)
   Genes: KRK27646_1

5. Phosphatidic acid phosphatase
   H2O + 0.01 1 2 diacyl sn glycerol 3 phosphate -> Phosphate + 0.01 1 2 diacylglycerol  (cytosol)

6. UDP glucosyltransferase  diglucosyl
   2 UDPglucose + 0.01 1 2 diacylglycerol -> 2 H+ + 2 UDP + 0.01 Diglucosyl 1 2 diacylglycerol  (cytosol)

7. Glycerol 3 phosphate O acyltransferase
   Glycerol 3-phosphate + 0.1 Palmitoyl-CoA (n-C16:0CoA) + 0.03 Tetradecanoyl-CoA (n-C14:0CoA) + 0.07 Iso C170 CoA + 0.17 Anteiso C170 CoA + 0.01 Iso C140 CoA + 0.2 Iso C150 CoA + 0.34 Anteiso C150 CoA + 0.05 Iso C160 CoA + 0.03 Stearyl CoA n C180CoA -> CoA + 0.01 1 Acyl sn glycerol 3 phsophate  (cytosol)

8. Fatty acid  CoA ligase  anteiso C150
   ATP + CoA + Fatty acid (Anteiso-C15:0) -> AMP + Diphosphate + Anteiso C150 CoA  (cytosol)

9. Fatty acid  CoA ligase  Iso C150
   ATP + CoA + Fatty acid (Iso-C15:0) -> AMP + Diphosphate + Iso C150 CoA  (cytosol)

10. Fatty acid  CoA ligase  Iso C160
   ATP + CoA + Fatty acid (iso-C16:0) -> AMP + Diphosphate + Iso C160 CoA  (cytosol)

11. Fatty acid  CoA ligase  anteiso C170
   ATP + CoA + Fatty acid (Anteiso-C17:0) -> AMP + Diphosphate + Anteiso C170 CoA  (cytosol)

12. Fatty acid  CoA ligase  Iso C170
   ATP + CoA + Fatty acid (Iso-C17:0) -> AMP + Diphosphate + Iso C170 CoA  (cytosol)

Genes: KRK23293_1, KRK27646_1

Subsystem: Lipids